Phaseolus_vulgaris_SEED_model (dengxiao01/model_contorl): Pentose and glucuronate interconversions
Organism: Phaseolus vulgaris
4 reactions and 9 genes.
The model file names no subsystems; reactions are grouped by the subsystem or pathway that their identifiers have in BiGG, VMH, KEGG or MetaCyc, so a group may be only a fragment of its pathway.

reaction | equation | compartment | EC | gene rule | PMID
rxn00213_c0: UTP:alpha-D-glucose-1-phosphate uridylyltransferase | UTP + Glucose-1-phosphate <-> PPi + UDP-glucose | cytosol_0 | 2.7.7.9 | Phvul.008G240600.1 | -
rxn00211_c0: UDP glucose NAD plus 6 oxidoreductase | H2O + 2 NAD + UDP-glucose <-> 2 NADH + 3 H+ + UDPglucuronate | cytosol_0 | 1.1.1.22 | Phvul.008G034900.1 or Phvul.004G034500.1 or Phvul.003G043700.1 or Phvul.003G186000.1 or Phvul.002G102900.1 | -
rxn01005_c0: UTP:1-phospho-alpha-D-glucuronate uridylyltransferase | UTP + 1-Phospho-alpha-D-glucuronate <-> PPi + UDPglucuronate | cytosol_0 | 2.7.7.44 | Phvul.002G190700.1 or Phvul.009G130500.1 | -
rxn15209_c0: ATP:D-glucuronate 1-phosphotransferase | ATP + beta-D-Glucuronic acid -> ADP + H+ + 1-Phospho-alpha-D-glucuronate | cytosol_0 | 2.7.1.43 | Phvul.004G004700.1 | -

Genes: Phvul.008G034900.1, Phvul.004G034500.1, Phvul.003G043700.1, Phvul.003G186000.1, Phvul.002G102900.1, Phvul.008G240600.1, Phvul.002G190700.1, Phvul.009G130500.1, Phvul.004G004700.1